1262797.0 (lanl/friendlyNets): genome-scale metabolic model of Clostridium sp. CAG:349
File 1262797.0.xml in the GitHub repository lanl/friendlyNets.

The model has 729 reactions, 751 metabolites and 326 genes. Metabolites by compartment: cytosol 694, extracellular space 57.
The model file names no subsystems; reactions are grouped by the subsystem or pathway that their identifiers have in BiGG, VMH, KEGG or MetaCyc, so a group may be only a fragment of its pathway.

Subsystems (reactions, genes):
- Reactions with no subsystem: 207, 135
- Transport: 64, 24
- Exchange and demand reactions: 60, 0
- Pyrimidine metabolism: 49, 20
- Purine metabolism: 45, 22
- Glycine, serine and threonine metabolism: 17, 16
- Porphyrin and chlorophyll metabolism: 16, 2
- Amino sugar and nucleotide sugar metabolism: 12, 6
- Nicotinate and nicotinamide metabolism: 11, 10
- Phenylalanine, tyrosine and tryptophan biosynthesis: 11, 8
- Cysteine and methionine metabolism: 10, 5
- Glycolysis / Gluconeogenesis: 10, 13
- Terpenoid backbone biosynthesis: 10, 3
- Galactose metabolism: 10, 6
- Fatty acid biosynthesis: 10, 4
- Ubiquinone and other terpenoid-quinone biosynthesis: 10, 0
- Starch and sucrose metabolism: 9, 8
- Lysine biosynthesis: 9, 6
- Pantothenate and CoA biosynthesis: 8, 3
- Pentose phosphate pathway: 8, 9
- Citrate cycle (TCA cycle): 7, 8
- One carbon pool by folate: 7, 4
- Alanine, aspartate and glutamate metabolism: 6, 5
- Arginine and proline metabolism: 6, 3
- Peptidoglycan biosynthesis: 5, 2
- Valine, leucine and isoleucine biosynthesis: 4, 4
- Glycerolipid metabolism: 4, 5
- molybdenum cofactor biosynthesis: 4, 5
- Pentose and glucuronate interconversions: 3, 3
- Glycerophospholipid metabolism: 3, 3
- Carbon fixation in photosynthetic organisms: 3, 5
- Valine, leucine and isoleucine degradation: 3, 1
- Pyruvate metabolism: 3, 5
- Propanoate metabolism: 3, 5
- Fructose and mannose metabolism: 3, 3
- D-Glutamine and D-glutamate metabolism: 3, 3
- Sulfur metabolism: 3, 1
- superpathway of chorismate metabolism: 3, 0
- ubiquinol-8 biosynthesis (eukaryotic): 3, 0
- glycine biosynthesis II: 3, 0
- L-methionine biosynthesis I: 3, 0
- mevalonate pathway III (archaea): 3, 0
- Methane metabolism: 2, 2
- Taurine and hypotaurine metabolism: 2, 2
- Glyoxylate and dicarboxylate metabolism: 2, 3
- Folate biosynthesis: 2, 2
- Lipoic acid metabolism: 2, 1
- Glutathione metabolism: 2, 2
- D-Alanine metabolism: 2, 2
- Vitamin B6 metabolism: 2, 2
- long-chain fatty acid activation: 2, 2
- Riboflavin metabolism: 2, 0
- Biotin metabolism: 2, 0
- UDP-N-acetylmuramoyl-pentapeptide biosynthesis III (meso-diaminopimelate containing): 2, 0
- dissimilatory sulfate reduction II (to thiosulfate): 2, 0
- sulfide oxidation III (persulfide dioxygenase): 2, 0
- S-adenosyl-L-methionine cycle I: 1, 1
- (aminomethyl)phosphonate degradation: 1, 1
- Histidine metabolism: 1, 1
- Phenylalanine metabolism: 1, 2
- L-lysine biosynthesis I: 1, 1
- Aminoacyl-tRNA biosynthesis: 1, 1
- Butanoate metabolism: 1, 2
- Thiamine metabolism: 1, 1
- Aminobenzoate degradation: 1, 1
- Lipopolysaccharide biosynthesis: 1, 1
- 9-decynoate biosynthesis: 1, 1
- sedoheptulose bisphosphate bypass: 1, 1
- biotin biosynthesis I: 1, 1
- bis(tungstenpterin) cofactor biosynthesis: 1, 2
- methylerythritol phosphate pathway I: 1, 1
- glycogen degradation I: 1, 1
- Nitrogen metabolism: 1, 0
- Lysine degradation: 1, 0
- Tryptophan metabolism: 1, 0
- L-lysine degradation VII: 1, 0
- Fatty Acid Degradation: 1, 0
- poly(ribitol phosphate) wall teichoic acid biosynthesis I (B. subtilis): 1, 0
- Synthesis and degradation of ketone bodies: 1, 0
- glycine betaine biosynthesis IV (from glycine): 1, 0
- rubber biosynthesis: 1, 0
- enterobacterial common antigen biosynthesis: 1, 0
- pyridoxal 5'-phosphate biosynthesis II: 1, 0
- L-cysteine degradation II: 1, 0
- sulfur oxidation II (Fe+3-dependent): 1, 0
- ATP biosynthesis: 1, 0

Biomass reaction biomass: 0.00719528 Siroheme + 0.00719528 Calomide + 0.00719528 Mn2+ + 0.00719528 FAD + 0.0544956 L-Tryptophan + 0.00309563 glycerol teichoic acid (n=45), linked, unsubstituted + 0.0251172 Phosphatidylglycerol dioctadecanoyl + 0.00309563 Stearoyllipoteichoic acid (n=24), linked, unsubstituted + 0.00719528 Sulfate + 0.00309563 Stearoyllipoteichoic acid (n=24), linked, glucose substituted + 0.0251172 phosphatidylethanolamine dioctadecanoyl + 0.193398 L-Arginine + 0.00719528 Heme + 0.0251172 Stearoylcardiolipin (B. subtilis) + 0.00309563 Stearoyllipoteichoic acid (n=24), linked, N-acetyl-D-glucosamine + 0.00309563 glycerol teichoic acid (n=45), linked, D-ala substituted + 0.00309563 Bactoprenyl diphosphate + 0.00309563 Peptidoglycan polymer (n subunits) + 0.00309563 tcam + 0.00719528 FMN + 0.00719528 Ca2+ + 0.00719528 K+ + 0.00719528 GSH + 0.00719528 Zn2+ + 0.00719528 Menaquinone 8 + 0.00309563 Stearoyllipoteichoic acid (n=24), linked, D-alanine substituted + 0.00719528 Cl- + 0.00719528 Riboflavin + 0.00719528 5-Methyltetrahydrofolate + 0.323695 L-Lysine + 0.00309563 glycerol teichoic acid (n=45), linked, glucose substituted + 0.00719528 Ubiquinone-8 + 0.00719528 Pyridoxal phosphate + 0.00719528 2-Demethylmenaquinone 8 + 0.0116907 dGTP + 0.00719528 S-Adenosyl-L-methionine + 0.409331 Glycine + 0.176189 L-Phenylalanine + RNA transcription + Protein biosynthesis + 0.161028 L-Proline + 0.00719528 Tetrahydrofolate + 0.0151845 TTP + 0.0424026 GTP + 0.11104 L-Tyrosine + 0.186842 L-Threonine + 0.267561 L-Alanine + 0.0261242 CTP + 0.261005 L-Glutamine + 41.2914 ATP + 0.00719528 NADP + 0.056954 L-Cysteine + 0.00719528 Fe2+ + 0.00719528 BIOT + 0.00719528 Putrescine + 0.34746 L-Leucine + 0.00719528 UDP-N-acetylglucosamine + 0.00719528 CoA + 0.00719528 ACP + 0.00719528 Spermidine + 0.148326 L-Aspartate + 0.00719528 TPP + 0.00719528 Mg + 0.00719528 NAD + DNA replication + 0.261005 L-Glutamate + 0.0151845 dATP + 0.216753 L-Serine + 0.307716 L-Valine + 0.148326 L-Asparagine + 41.257 H+ + 0.0819482 L-Histidine + 0.113498 L-Methionine + 0.0116907 dCTP + 0.270429 L-Isoleucine + 0.0282247 UTP + 0.00719528 fe3 + 0.00719528 10-Formyltetrahydrofolate + 0.00719528 Co2+ + 0.00719528 Cu2+ => 0.00719528 Cobinamide + 0.00719528 apo-ACP + 0.00719528 Dimethylbenzimidazole + Biomass + 0.0123825 Peptidoglycan polymer (n-1 subunits) + 41.2498 Phosphate + 41.257 ADP + 45.354 H2O + 0.184897 PPi